Cardiolipin Biosynthesis CL(10:0/a-13:0/a-13:0/a-21:0) (SMP0179355)

Organism: Homo sapiens
Category: Metabolic

Description
Cardiolipin (CL) is an important component of the inner mitochondrial membrane where it constitutes about 20% of the total lipid composition. It is essential for the optimal function of numerous enzymes that are involved in mitochondrial energy metabolism (Wikipedia). Cardiolipin biosynthesis occurs mainly in the mitochondria, but there also exists an alternative synthesis route for CDP-diacylglycerol that takes place in the endoplasmic reticulum. This second route may supplement this pathway. All membrane-localized enzymes are coloured dark green in the image. First, dihydroxyacetone phosphate (or glycerone phosphate) from glycolysis is used by the cytosolic enzyme glycerol-3-phosphate dehydrogenase [NAD(+)] to synthesize sn-glycerol 3-phosphate. Second, the mitochondrial outer membrane enzyme glycerol-3-phosphate acyltransferase esterifies an acyl-group to the sn-1 position of sn-glycerol 3-phosphate to form 1-acyl-sn-glycerol 3-phosphate (lysophosphatidic acid or LPA). Third, the enzyme 1-acyl-sn-glycerol-3-phosphate acyltransferase converts LPA into phosphatidic acid (PA or 1,2-diacyl-sn-glycerol 3-phosphate) by esterifying an acyl-group to the sn-2 position of the glycerol backbone. PA is then transferred to the inner mitochondrial membrane to continue cardiolipin synthesis. Fourth, magnesium-dependent phosphatidate cytidylyltransferase catalyzes the conversion of PA into CDP-diacylglycerol. Fifth, CDP-diacylglycerol--glycerol-3-phosphate 3-phosphatidyltransferase synthesizes phosphatidylglycerophosphate (PGP). Sixth, phosphatidylglycerophosphatase and protein-tyrosine phosphatase dephosphorylates PGP to form phosphatidylglycerol (PG). Last, cardiolipin synthase catalyzes the synthesis of cardiolipin by transferring a phosphatidyl group from a second CDP-diacylglycerol to PG. It requires a divalent metal cation cofactor.

Proteins
Glycerol-3-phosphate dehydrogenase [NAD(+)], cytoplasmic (GPD1, P21695); 1-Acyl-sn-glycerol-3-phosphate acyltransferase epsilon (AGPAT5, Q9NUQ2); Phosphatidate cytidylyltransferase 2 (CDS2, O95674); CDP-diacylglycerol--glycerol-3-phosphate 3-phosphatidyltransferase, mitochondrial (PGS1, Q32NB8); Phosphatidylglycerophosphatase and protein-tyrosine phosphatase 1 (PTPMT1, Q8WUK0); Cardiolipin synthase (CRLS1, Q9UJA2); Glycerol-3-phosphate acyltransferase

Genes in the diagram
GPAM

Metabolites
Anteisotridecanoyl-CoA; CDP-DG(a-13:0/a-21:0); Coenzyme A; Cytidine monophosphate; Cytidine triphosphate; Decanoyl-CoA; Dihydroxyacetone phosphate; Glycerol 3-phosphate; Hydrogen Ion; LysoPA(10:0/0:0); NAD; NADH; PA(10:0/a-13:0); PG(16:0/16:0); Phosphate; Pyrophosphate; Water

Reactions among these elements
1. Dihydroxyacetone phosphate + NADH => Glycerol 3-phosphate + NAD; enzyme: Glycerol-3-phosphate dehydrogenase [NAD(+)], cytoplasmic (GPD1)
2. Decanoyl-CoA + Glycerol 3-phosphate => Coenzyme A + LysoPA(10:0/0:0); enzyme: Glycerol-3-phosphate acyltransferase (GPAM), glycerol-3-phosphate acyltransferase
3. LysoPA(10:0/0:0) + Anteisotridecanoyl-CoA => Coenzyme A + PA(10:0/a-13:0); enzyme: 1-Acyl-sn-glycerol-3-phosphate acyltransferase epsilon

References
PMID 16678169, PMID 21173190, PMID 22409430, PMID 18238778, PMID 16460752, PMID 24549054, PMID 7772607, PMID 14702039, PMID 17974005